One carbon pool by folate in Danio rerio
Subsystem of Path2Models BMID000000142036, a genome-scale metabolic model of Danio rerio. It holds 28 reactions and 19 genes.
The model assigns no subsystems; reactions are grouped by the KEGG pathway of their KEGG reaction, so a group may be only a fragment of its pathway. Arrows are two-way because the pipeline did not curate directions.

- (6R)-5,10-methylenetetrahydrofolate + dUMP <=> dTMP + dihydrofolate(2-) in the intracellular. 5,10-Methylenetetrahydrofolate:dUMP C-methyltransferase (EC 2.1.1.45), encoded by tyms.
- H(+) + NADH(2-) + dihydrofolate(2-) <=> (6S)-5,6,7,8-tetrahydrofolate + NAD(+) in the intracellular. 5,6,7,8-tetrahydrofolate:NAD+ oxidoreductase (EC 1.5.1.3), encoded by dhfr.
- (6R)-5,10-methylenetetrahydrofolate + NAD(+) <=> NADH(2-) + (6R)-5,10-methenyltetrahydrofolate in the intracellular. 5,10-methylenetetrahydrofolate:NAD+ oxidoreductase (EC 1.5.1.15, 1.5.1.5), encoded by mthfd2 or mthfd2 or mthfd1b.
- H2O + N(1)-(5-phospho-D-ribosyl)glycinamide(1-) + (6R)-5,10-methenyltetrahydrofolate <=> 2 H(+) + N(2)-formyl-N(1)-(5-phospho-D-ribosyl)glycinamide(2-) + (6S)-5,6,7,8-tetrahydrofolate in the intracellular. R04326 (EC 2.1.2.2), encoded by gart.
- H(+) + N(2)-formyl-N(1)-(5-phospho-D-ribosyl)glycinamide(2-) + (6S)-5,6,7,8-tetrahydrofolate <=> 10-formyltetrahydrofolate(2-) + N(1)-(5-phospho-D-ribosyl)glycinamide(1-) in the intracellular. 10-Formyltetrahydrofolate:5'-phosphoribosylglycinamide formyltransferase (EC 2.1.2.2), encoded by gart or mthfd1l or atic or mthfd1b.
- 10-formyltetrahydrofolate(2-) + 5-amino-1-(5-phospho-D-ribosyl)imidazole-4-carboxamide(2-) <=> 5-formamido-1-(5-phospho-D-ribosyl)imidazole-4-carboxamide(2-) + (6S)-5,6,7,8-tetrahydrofolate in the intracellular. 10-Formyltetrahydrofolate:5'-phosphoribosyl-5-amino-4-imidazolecarboxamide formyltransferase (EC 2.1.2.3), encoded by atic or mthfd1l or mthfd1b or gart.
- (6R)-5,10-methylenetetrahydrofolate + H2O + glycine <=> L-serine + (6S)-5,6,7,8-tetrahydrofolate in the intracellular. 5,10-Methylenetetrahydrofolate:glycine hydroxymethyltransferase (EC 2.1.2.1), encoded by shmt2 or shmt1 or amt.
- NH4(+) + dihydrolipoylprotein + (6R)-5,10-methylenetetrahydrofolate <=> (6S)-5,6,7,8-tetrahydrofolate + S(8)-aminomethyldihydrolipoylprotein in the intracellular. S-aminomethyldihydrolipoylprotein:(6S)-tetrahydrofolate aminomethyltransferase (ammonia-forming) (EC 2.1.2.10), encoded by amt or shmt2 or shmt1.
- L-methionine zwitterion + (6S)-5,6,7,8-tetrahydrofolate <=> homocysteine zwitterion + 5-methyltetrahydrofolate(2-) in the intracellular. 5-Methyltetrahydrofolate:L-homocysteine S-methyltransferase (EC 2.1.1.13, 2.1.1.14), encoded by mtr or bhmt or zgc:172121.
- H(+) + (6R)-5,10-methylenetetrahydrofolate + NADPH <=> 5-methyltetrahydrofolate(2-) + NADP(+) in the intracellular. 5-methyltetrahydrofolate:NADP+ oxidoreductase (EC 1.5.1.20, 1.7.99.5), encoded by mthfr.
- H(+) + NADH(2-) + (6R)-5,10-methylenetetrahydrofolate <=> 5-methyltetrahydrofolate(2-) + NAD(+) in the intracellular. 5-methyltetrahydrofolate:NAD+ oxidoreductase (EC 1.5.1.20), encoded by mthfr.
- 2 H(+) + 2 reduced ferredoxin + (6R)-5,10-methylenetetrahydrofolate <=> 2 oxidized ferredoxin + 5-methyltetrahydrofolate(2-) in the intracellular. 5-methyltetrahydrofolate:ferredoxin oxidoreductase (EC 1.5.7.1), encoded by mthfr.
- H(+) + NADH(2-) + folate <=> dihydrofolate(2-) + NAD(+) in the intracellular. dihydrofolate:NAD+ oxidoreductase (EC 1.5.1.3), encoded by dhfr.
- H(+) + dihydrofolate(2-) + NADPH <=> NADP(+) + (6S)-5,6,7,8-tetrahydrofolate in the intracellular. 5,6,7,8-tetrahydrofolate:NADP+ oxidoreductase (EC 1.5.1.3), encoded by dhfr.
- H(+) + NADPH + folate <=> dihydrofolate(2-) + NADP(+) in the intracellular. dihydrofolate:NADP+ oxidoreductase (EC 1.5.1.3), encoded by dhfr.
- (6R)-5,10-methylenetetrahydrofolate + NADP(+) <=> (6R)-5,10-methenyltetrahydrofolate + NADPH in the intracellular. 5,10-methylenetetrahydrofolate:NADP+ oxidoreductase (EC 1.5.1.5), encoded by mthfd1b or mthfd2 or mthfd2.
- 2 H(+) + 5-formimidoyltetrahydrofolate(2-) <=> NH4(+) + (6R)-5,10-methenyltetrahydrofolate in the intracellular. 5-Formiminotetrahydrofolate ammonia-lyase (cyclizing) (EC 4.3.1.4), encoded by ftcd.
- H2O + (6R)-5,10-methenyltetrahydrofolate <=> H(+) + 10-formyltetrahydrofolate(2-) in the intracellular. 5,10-Methenyltetrahydrofolate 5-hydrolase (decyclizing) (EC 3.5.4.9, 6.3.4.3), encoded by mthfd2 or mthfd2 or mthfd1b.
- (6S)-5,6,7,8-tetrahydrofolate + N-formylmethionyl-tRNA(fMet) <=> 10-formyltetrahydrofolate(2-) + Met-tRNA(Met) in the intracellular. 10-Formyltetrahydrofolate:L-methionyl-tRNA N-formyltransferase (EC 2.1.2.9), encoded by mtfmt.
- H2O + 10-formyltetrahydrofolate(2-) + NADP(+) <=> H(+) + CO(2) + NADPH + (6S)-5,6,7,8-tetrahydrofolate in the intracellular. 10-formyltetrahydrofolate:NADP+ oxidoreductase (EC 1.5.1.6), encoded by aldh1l2 or aldh1l1.
- L-glutamate + 5-formimidoyltetrahydrofolate(2-) <=> N-formimidoyl-L-glutamate(1-) + (6S)-5,6,7,8-tetrahydrofolate in the intracellular. 5-Formiminotetrahydrofolate:L-glutamate N-formiminotransferase (EC 2.1.2.5, 4.3.1.4), encoded by ftcd.
- H(+) + N-formyl-L-glutamate(2-) + (6S)-5,6,7,8-tetrahydrofolate <=> L-glutamate + 5-Formyltetrahydrofolate in the intracellular. 5-Formyltetrahydrofolate:L-glutamate N-formiminotransferase (EC 2.1.2.5), encoded by ftcd.
- H(+) + ATP + 5-Formyltetrahydrofolate <=> H(+) + (6R)-5,10-methenyltetrahydrofolate + ADP + phosphate in the intracellular. 5-Formyltetrahydrofolate cyclo-ligase (ADP-forming) (EC 6.3.3.2), encoded by mthfs.
- H2O + (6R)-5,10-methenyltetrahydrofolate <=> H(+) + 5-Formyltetrahydrofolate in the intracellular. S-Aminomethyldihydrolipoylprotein:(6S)-tetrahydrofolate aminomethyltransferase (ammonia-forming) (EC 2.1.2.10), encoded by amt.
- ATP + formate + (6S)-5,6,7,8-tetrahydrofolate <=> 10-formyltetrahydrofolate(2-) + ADP + phosphate in the intracellular. Formate:tetrahydrofolate ligase (ADP-forming) (EC 3.5.4.9, 6.3.4.3), encoded by mthfd1l or mthfd1b or atic or gart.
- 2 H(+) + 2 NADH(2-) + folate <=> (6S)-5,6,7,8-tetrahydrofolate + 2 NAD(+) in the intracellular. 5,6,7,8-tetrahydrofolate:NAD+ oxidoreductase (EC 1.5.1.3), encoded by dhfr.
- 2 H(+) + 2 NADPH + folate <=> 2 NADP(+) + (6S)-5,6,7,8-tetrahydrofolate in the intracellular. 5,6,7,8-tetrahydrofolate:NADP+ oxidoreductase (EC 1.5.1.3), encoded by dhfr.
- D-alanine zwitterion + (6R)-5,10-methylenetetrahydrofolate + H2O <=> 2-methylserine zwitterion + (6S)-5,6,7,8-tetrahydrofolate in the intracellular. 5,10-Methylenetetrahydrofolate:D-alanine 2-hydroxymethyltransferase (EC 2.1.2.7), encoded by shmt2 or shmt1 or amt.

Genes: gart, mthfd1l, atic, mthfd1b, tyms, shmt2, shmt1, amt, mtr, bhmt, zgc:172121, ftcd, mthfd2, dhfr, mthfr, mthfs, mtfmt, aldh1l2, aldh1l1